# Metabolic pathways - Ziziphus jujuba (Chinese jujube) (part 12 of 12)
KEGG pathway zju01100
Organism: Ziziphus jujuba (Chinese jujube) (Eukaryotes > Plants > Eudicots > Buckthorn family)
Genes are placed on KEGG's reference pathway by orthology. The organism may not use every step.

[Further reactions]
* L-Selenocystathionine <=> Selenohomocysteine. L-Selenocystathionine + H2O <=> Selenohomocysteine + Ammonia + Pyruvate (R04941, EC 4.4.1.13). Catalysed by cysteine-S-conjugate beta-lyase: 107433787.
* Selenohomocysteine <=> L-Selenomethionine. Selenohomocysteine + 5-Methyltetrahydropteroyltri-L-glutamate <=> L-Selenomethionine + Tetrahydropteroyltri-L-glutamate (R09365, EC 2.1.1.14). Catalysed by 5-methyltetrahydropteroyltriglutamate--homocysteine methyltransferase: 107410384, 107433064.
* L-Selenomethionine <=> Methaneselenol. L-Selenomethionine + H2O <=> Methaneselenol + Ammonia + 2-Oxobutanoate (R04770, EC 4.4.1.11). Catalysed by methionine-gamma-lyase: 107430088.
* L-Selenomethionine <=> Se-Methylselenomethionine. S-Adenosyl-L-methionine + L-Selenomethionine <=> S-Adenosyl-L-homocysteine + Se-Methylselenomethionine (R04772, EC 2.1.1.12). Catalysed by methionine S-methyltransferase: 107408781.
* L-Selenomethionine <=> Selenomethionyl-tRNA(Met). ATP + L-Selenomethionine + tRNA(Met) <=> AMP + Diphosphate + Selenomethionyl-tRNA(Met) (R04773, EC 6.1.1.10). Catalysed by methionyl-tRNA synthetase: 107413544, 107422448, 107426712.
* L-Selenocysteine <=> L-Selenocystathionine. O-Succinyl-L-homoserine + L-Selenocysteine <=> L-Selenocystathionine + Succinate (R04946, EC 2.5.1.48). Catalysed by cystathionine gamma-synthase: 107406356.
* GA1 <=> GA2. GA1 + H2O <=> GA2 + D-Galactose (R05112, EC 3.2.1.23). Catalysed by beta-galactosidase: 107425258.
* GA2 <=> Lactosylceramide. GA2 + H2O <=> Lactosylceramide + N-Acetyl-D-galactosamine (R03492, EC 3.2.1.52). Catalysed by hexosaminidase: 107404088, 107410661, 107422770.
* Guanosine 3'-phosphate <=> Guanosine. Guanosine 3'-phosphate + H2O <=> Guanosine + Orthophosphate (R02148, EC 3.1.3.6). Catalysed by 5'/3'-nucleotidase: 107423200, 107424065, 107425255.
* trans-3-Chloroacrylic acid <=> trans-3-Chloroallyl aldehyde. trans-3-Chloroallyl aldehyde + H2O <=> trans-3-Chloroacrylic acid + 2 H+ (R05237, EC 1.2.1.3). Catalysed by aldehyde dehydrogenase (NAD+): 107405734, 107412581, 107418949, 107425367, 107428629, 125421093, 132803832.
* trans-3-Chloroallyl aldehyde <=> trans-3-Chloro-2-propene-1-ol. trans-3-Chloro-2-propene-1-ol + NAD+ <=> trans-3-Chloroallyl aldehyde + NADH + H+ (R05233, EC 1.1.1.1). Catalysed by alcohol dehydrogenase: 107419601; S-(hydroxymethyl)glutathione dehydrogenase / alcohol dehydrogenase: 107414727, 107419804, 107419805, 107420743, 107426469.
* cis-3-Chloroacrylic acid <=> cis-3-Chloroallyl aldehyde. cis-3-Chloroallyl aldehyde + H2O <=> cis-3-Chloroacrylic acid + 2 H+ (R05238, EC 1.2.1.3). Catalysed by aldehyde dehydrogenase (NAD+): 107405734, 107412581, 107418949, 107425367, 107428629, 125421093, 132803832.
* cis-3-Chloroallyl aldehyde <=> cis-3-Chloro-2-propene-1-ol. cis-3-Chloro-2-propene-1-ol + NAD+ <=> cis-3-Chloroallyl aldehyde + NADH + H+ (R05234, EC 1.1.1.1). Catalysed by alcohol dehydrogenase: 107419601; S-(hydroxymethyl)glutathione dehydrogenase / alcohol dehydrogenase: 107414727, 107419804, 107419805, 107420743, 107426469.
* Chloroacetic acid <=> Chloroacetaldehyde. Chloroacetaldehyde + NAD+ + H2O <=> Chloroacetic acid + NADH + H+ (R05286, EC 1.2.1.3). Catalysed by aldehyde dehydrogenase (NAD+): 107405734, 107412581, 107418949, 107425367, 107428629, 125421093, 132803832.
* 1-Phosphatidyl-1D-myo-inositol 3,5-bisphosphate <=> 1-Phosphatidyl-1D-myo-inositol 3-phosphate. ATP + 1-Phosphatidyl-1D-myo-inositol 3-phosphate <=> ADP + 1-Phosphatidyl-1D-myo-inositol 3,5-bisphosphate (R05802, EC 2.7.1.150). Catalysed by 1-phosphatidylinositol-3-phosphate 5-kinase: 107418264, 107421558, 107423824, 107434251.
* L-Allothreonine <=> Glycine. L-Allothreonine <=> Glycine + Acetaldehyde (R06171, EC 4.1.2.48). Catalysed by threonine aldolase: 107412325.
* Kaempferol <=> Quercetin. Kaempferol + [Reduced NADPH---hemoprotein reductase] + Oxygen <=> Quercetin + [Oxidized NADPH---hemoprotein reductase] + H2O (R06538, EC 1.14.14.82). Catalysed by flavonoid 3'-monooxygenase: 107419096.
* (-)-Epicatechin <=> Cyanidin. (-)-Epicatechin + 2 NADP+ <=> Cyanidin + 2 NADPH + H+ (R06542, EC 1.3.1.77). Catalysed by anthocyanidin reductase: 107421422.
* Cyanidin <=> Leucocyanidin. Cyanidin + Succinate + CO2 + 2 H2O <=> Leucocyanidin + 2-Oxoglutarate + Oxygen + H+ (R05036, EC 1.14.20.4). Catalysed by anthocyanidin synthase: 107430392, 107433556.
* Leucocyanidin <=> Taxifolin. Leucocyanidin + NADP+ <=> Taxifolin + NADPH + H+ (R03636, EC 1.1.1.219). Catalysed by bifunctional dihydroflavonol 4-reductase/flavanone 4-reductase: 107420289, 107420293.
* Leucocyanidin <=> Taxifolin. Leucocyanidin + 2-Oxoglutarate + Oxygen <=> Taxifolin + Succinate + CO2 + H2O (R05723, EC 1.14.20.4). Catalysed by anthocyanidin synthase: 107430392, 107433556.
* 1-(1-Alkenyl)-sn-glycero-3-phosphoethanolamine <=> O-1-Alk-1-enyl-2-acyl-sn-glycero-3-phosphoethanolamine. O-1-Alk-1-enyl-2-acyl-sn-glycero-3-phosphoethanolamine + H2O <=> 1-(1-Alkenyl)-sn-glycero-3-phosphoethanolamine + Carboxylate (R07379, EC 3.1.1.4). Catalysed by secretory phospholipase A2: 107432157; TAG lipase / steryl ester hydrolase / phospholipase A2 / LPA acyltransferase: 107433789.
* Teasterone <=> Cathasterone. Cathasterone + Oxygen + Reduced acceptor <=> Teasterone + H2O + Acceptor (R07431, EC 1.14.-.-). Catalysed by 3-epi-6-deoxocathasterone 23-monooxygenase: 107424559; 3-epi-6-deoxocathasterone 23-monooxygenase: 107403831.
* Cathasterone <=> 6-Oxocampestanol. 6-Oxocampestanol + Oxygen + NADPH <=> Cathasterone + NADP+ + H2O (R07430, EC 1.14.13.-). Catalysed by steroid 22S-hydroxylase: 107408382.
* Campestanol <=> 6-Deoxocathasterone. Campestanol + Oxygen + [Reduced NADPH---hemoprotein reductase] <=> 6-Deoxocathasterone + [Oxidized NADPH---hemoprotein reductase] + H2O (R07454, EC 1.14.14.178). Catalysed by steroid 22S-hydroxylase: 107408382; steroid 22S-hydroxylase: 107415219, 107415245, 107416825.
* Typhasterol <=> Castasterone. Typhasterol + NADPH + H+ + Oxygen <=> Castasterone + NADP+ + H2O (R07470, EC 1.14.-.-). Catalysed by typhasterol/6-deoxotyphasterol 2alpha-hydroxylase: 107410145.
* Abscisic acid glucose ester <=> Abscisate. Abscisate + UDP-glucose <=> Abscisic acid glucose ester + UDP (R07575, EC 2.4.1.263). Catalysed by abscisate beta-glucosyltransferase: 107427027.
* 9-cis-Retinol <=> 9-cis-Retinal. 9-cis-Retinol + NADP+ <=> 9-cis-Retinal + NADPH + H+ (R08383, EC 1.1.1.-). Catalysed by dehydrogenase/reductase SDR family member 4: 107414722; retinol dehydrogenase 12: 107431100.
* N-Acetyl-D-galactosamine <=> N-Acetyl-alpha-D-galactosamine 1-phosphate. N-Acetyl-D-galactosamine + ATP <=> N-Acetyl-alpha-D-galactosamine 1-phosphate + ADP (R08967, EC 2.7.1.157). Catalysed by N-acetylgalactosamine kinase: 107404688.
* 7(1)-Hydroxychlorophyll a <=> Chlorophyll b. 7(1)-Hydroxychlorophyll a + NAD+ <=> Chlorophyll b + NADH + H+ (R09069, EC 1.1.1.294). Catalysed by chlorophyll(ide) b reductase: 107431821.
* Chlorophyll b <=> Chlorophyllide b. Chlorophyllide b + Phytyl diphosphate <=> Chlorophyll b + Diphosphate (R09067, EC 2.5.1.62). Catalysed by chlorophyll/bacteriochlorophyll a synthase: 107430876.
* Chlorophyll b <=> Chlorophyllide b. Chlorophyll b + H2O <=> Chlorophyllide b + Phytol (R09068, EC 3.1.1.14). Catalysed by chlorophyllase: 107423104, 107426389.
* 7(1)-Hydroxychlorophyll a <=> Chlorophyll b. 7(1)-Hydroxychlorophyll a + NADP+ <=> Chlorophyll b + NADPH + H+ (R09070, EC 1.1.1.294). Catalysed by chlorophyll(ide) b reductase: 107431821.
* 7(1)-Hydroxychlorophyll a <=> Chlorophyll a. 7(1)-Hydroxychlorophyll a + 2 Reduced ferredoxin + 2 H+ <=> Chlorophyll a + 2 Oxidized ferredoxin + H2O (R09071, EC 1.17.7.2). Catalysed by 7-hydroxymethyl chlorophyll a reductase: 107422620.
* Links Long-chain acyl-CoA and CoA. Long-chain acyl-CoA + H2O <=> Long-chain fatty acid + CoA (R09450, EC 3.1.2.2). Catalysed by acyl-coenzyme A thioesterase 1/2/4: 107404880.
* Leukotriene C4 <=> Leukotriene D4. Leukotriene C4 + H2O <=> Leukotriene D4 + L-Glutamate (R09875, EC 3.4.19.14). Catalysed by gamma-glutamyltranspeptidase / glutathione hydrolase / leukotriene-C4 hydrolase: 107425414, 107425418, 107425421, 107432767, 107432775, 107432786, 107432818.
* Linamarin <=> Acetone cyanohydrin. Linamarin + H2O <=> Acetone cyanohydrin + beta-D-Glucose (R10040, EC 3.2.1.21). Catalysed by beta-glucosidase: 107410667, 107410669, 107410671, 107410672, 107412640, 107412668, 107412669, 107418956, 107428870, 107431334, 125418103, 125421134, 125421587; beta-glucosidase: 107410347, 107410352, 107410359, 107410380, 107410766, 107410767, 107410850, 107430563, 107430599, 107433431, 107435856, 112489059, 112489544, 125420836, 125420871, 125420966; beta-glucosidase: 107404524, 107404527, 107419322, 107420379, 107428879, 107432441, 112489743, 125419244, 125419628.
* Very-long-chain (3R)-3-hydroxyacyl-CoA <=> Very-long-chain 3-oxoacyl-CoA. Very-long-chain (3R)-3-hydroxyacyl-CoA + NADP+ <=> Very-long-chain 3-oxoacyl-CoA + NADPH + H+ (R10826, EC 1.1.1.330). Catalysed by 17beta-estradiol 17-dehydrogenase / very-long-chain 3-oxoacyl-CoA reductase: 107428452, 107428468, 107428491.
* Very-long-chain (3R)-3-hydroxyacyl-CoA <=> Very-long-chain trans-2,3-dehydroacyl-CoA. Very-long-chain (3R)-3-hydroxyacyl-CoA <=> Very-long-chain trans-2,3-dehydroacyl-CoA + H2O (R10827, EC 4.2.1.134). Catalysed by very-long-chain (3R)-3-hydroxyacyl-CoA dehydratase: 107425132, 107425142.
* 1-Phosphatidyl-1D-myo-inositol 3,5-bisphosphate <=> 1-Phosphatidyl-1D-myo-inositol 5-phosphate. 1-Phosphatidyl-1D-myo-inositol 3,5-bisphosphate + H2O <=> 1-Phosphatidyl-1D-myo-inositol 5-phosphate + Orthophosphate (R10928, EC 3.1.3.95). Catalysed by myotubularin-related protein 1/2: 107413081.
* (S)-2-Aminobutanoate <=> 2-Oxobutanoate. (S)-2-Aminobutanoate + 2-Oxoglutarate <=> 2-Oxobutanoate + L-Glutamate (R10991, EC 2.6.1.42). Catalysed by branched-chain amino acid aminotransferase: 107420601, 107420625, 107420627, 107425030, 107427095, 107427107.
* (S)-2-Aminobutanoate <=> 2-Oxobutanoate. L-Alanine + 2-Oxobutanoate <=> Pyruvate + (S)-2-Aminobutanoate (R10992, EC 2.6.1.44). Catalysed by alanine-glyoxylate transaminase / (R)-3-amino-2-methylpropionate-pyruvate transaminase: 107431291, 125423957.
* (S)-2-Aminobutanoate <=> gamma-L-Glutamyl-L-2-aminobutyrate. ATP + L-Glutamate + (S)-2-Aminobutanoate <=> ADP + Orthophosphate + gamma-L-Glutamyl-L-2-aminobutyrate (R10993, EC 6.3.2.2). Catalysed by glutamate---cysteine ligase: 107429880, 107429881, 107429899, 107429901, 112488868.
* gamma-L-Glutamyl-L-2-aminobutyrate <=> Ophthalmate. ATP + gamma-L-Glutamyl-L-2-aminobutyrate + Glycine <=> ADP + Orthophosphate + Ophthalmate (R10994, EC 6.3.2.3). Catalysed by glutathione synthase: 107411964.
* 1-Phosphatidyl-1D-myo-inositol 3,5-bisphosphate <=> 1-Phosphatidyl-1D-myo-inositol 3-phosphate. 1-Phosphatidyl-1D-myo-inositol 3,5-bisphosphate + H2O <=> 1-Phosphatidyl-1D-myo-inositol 3-phosphate + Orthophosphate (R12124, EC 3.1.3.-). Catalysed by phosphatidylinositol 3,5-bisphosphate 5-phosphatase: 107423842, 107435221, 125422889.
* Polyprenol <=> Dolichol. Dolichol + NADP+ <=> Polyprenol + NADPH + H+ (R12299, EC 1.3.1.94). Catalysed by 3-oxo-5-alpha-steroid 4-dehydrogenase 3 / polyprenol reductase: 107426582.
* Dolichol <=> Dolichyl phosphate. CTP + Dolichol <=> CDP + Dolichyl phosphate (R01018, EC 2.7.1.108). Catalysed by dolichol kinase: 107411475.
* Dolichal <=> ditrans,polycis-Polyprenal. Dolichal + NADP+ <=> ditrans,polycis-Polyprenal + NADPH + H+ (R13444, EC 1.3.1.94). Catalysed by 3-oxo-5-alpha-steroid 4-dehydrogenase 3 / polyprenol reductase: 107426582.
* C22972 <=> C22966 + Hexadecanoic acid. C22972 + H2O <=> C22966 + Hexadecanoic acid (R12687, EC 3.-.-.-). Catalysed by GPI inositol-deacylase: 107415154.
* C22966 <=> C22967. C22966 + H2O <=> C22967 + Unsaturated fatty acid (R13395, EC 3.1.1.-). Catalysed by post-GPI attachment to proteins factor 3: 107414465, 107417966.
* Daidzin <=> Daidzein. Daidzin + H2O <=> Daidzein + beta-D-Glucose (R13051, EC 3.2.1.21). Catalysed by beta-glucosidase: 107410347, 107410352, 107410359, 107410380, 107410766, 107410767, 107410850, 107430563, 107430599, 107433431, 107435856, 112489059, 112489544, 125420836, 125420871, 125420966; beta-glucosidase: 107404524, 107404527, 107419322, 107420379, 107428879, 107432441, 112489743, 125419244, 125419628.
* Acyl-[acyl-carrier protein] + Malonyl-[acyl-carrier protein] <=> 3-Oxoacyl-[acyl-carrier protein] + CO2 + Acyl-carrier protein (R02768, EC 2.3.1.179). Catalysed by 3-oxoacyl-[acyl-carrier-protein] synthase II: 107413660, 107417390, 107429805, 107434661, 107434672, 112492556, 125419388, 125423791.

[Other genes on the map]
* 107427964: cytochrome b-c1 complex subunit Rieske-4, mitochondrial-like [K00411; EC 7.1.1.8]
* 107429697: cytochrome b-c1 complex subunit Rieske-4, mitochondrial [K00411; EC 7.1.1.8]
* 107409235: cytochrome c1-2, heme protein, mitochondrial [K00413]
* 107416350: cytochrome c1-2, heme protein, mitochondrial [K00413]
* 107421656: cytochrome b-c1 complex subunit 6-1, mitochondrial [K00416]
* 107427780: cytochrome b-c1 complex subunit 6-1, mitochondrial [K00416]
* 107421221: cytochrome b-c1 complex subunit 7-2, mitochondrial [K00417]
* 107432191: cytochrome b-c1 complex subunit 9, mitochondrial [K00419]
* 107403657: plasma membrane ATPase 4 [K01535; EC 7.1.2.1]
* 107404902: ATPase 10, plasma membrane-type [K01535; EC 7.1.2.1]
* 107408630: ATPase 9, plasma membrane-type [K01535; EC 7.1.2.1]
* 107415589: ATPase 4, plasma membrane-type [K01535; EC 7.1.2.1]
* 107420789: plasma membrane ATPase 4 isoform X1 [K01535; EC 7.1.2.1]
* 107424240: plasma membrane ATPase 1 [K01535; EC 7.1.2.1]
* 107427432: ATPase 8, plasma membrane-type [K01535; EC 7.1.2.1]
* 125422313: ATPase 11, plasma membrane-type [K01535; EC 7.1.2.1]
* 132799983: ATP synthase subunit a, chloroplastic [K02108]
* atpI (27963822): ATP synthase CF0 subunit IV [K02108]
* 107421175: ATP synthase subunit b', chloroplastic [K02109]
* atp8 (27215278): ATPase subunit 8 [K02109]
* atpF (27963820): ATP synthase CF0 subunit I [K02109]
* atpH (27963821): ATP synthase CF0 subunit III [K02110]
* atpA (27963819): ATP synthase CF1 alpha subunit [K02111; EC 7.1.2.2, 7.2.2.1]
* 125419248: LOW QUALITY PROTEIN: ATP synthase subunit beta, chloroplastic [K02112; EC 7.1.2.2, 7.2.2.1]
* 125423826: LOW QUALITY PROTEIN: ATP synthase subunit beta, chloroplastic [K02112; EC 7.1.2.2, 7.2.2.1]
* atpB (27963854): ATP synthase CF1 beta subunit [K02112; EC 7.1.2.2, 7.2.2.1]
* 125419846: LOW QUALITY PROTEIN: ATP synthase epsilon chain, chloroplastic-like [K02114]
* atpE (27963853): ATP synthase CF1 epsilon subunit [K02114]
* 107421010: ATP synthase gamma chain, chloroplastic [K02115]
* 107432905: ATP synthase gamma chain, chloroplastic [K02115]
* 125421554: LOW QUALITY PROTEIN: ATP synthase subunit [K02126]
* atp6 (27215246): ATPase subunit 6 [K02126]
* atp9 (27215247): ATPase subunit 9 [K02128]
* atp1 (27215249): ATPase subunit 1 [K02132]
* 107403282: ATP synthase subunit beta, mitochondrial [K02133; EC 7.1.2.2]
* 107431463: ATP synthase subunit delta', mitochondrial [K02134]
* 107412919: ATP synthase subunit epsilon, mitochondrial [K02135]
* 107419050: ATP synthase subunit gamma, mitochondrial [K02136]
* 107422145: ATP synthase subunit gamma, mitochondrial [K02136]
* 107417622: ATP synthase subunit O, mitochondrial [K02137]
* 107413604: ATP synthase subunit d, mitochondrial [K02138]
* 107404101: uncharacterized protein LOC107404101 [K02140]
* 107409225: uncharacterized protein LOC107409225 [K02140]
* 125423916: uncharacterized protein LOC125423916 [K02140]
* 107414882: V-type proton ATPase subunit H isoform X1 [K02144]
* 125418750: V-type proton ATPase catalytic subunit [K02145; EC 7.1.2.2]
* 107415543: V-type proton ATPase subunit D2 [K02146]
* 107427965: V-type proton ATPase subunit [K02148]
* 107416366: V-type proton ATPase subunit [K02149]
* 107430104: V-type proton ATPase subunit E [K02150]
* 107431369: V-type proton ATPase subunit E [K02150]
* 107412166: V-type proton ATPase subunit F [K02151]
* 107425907: V-type proton ATPase subunit F isoform X1 [K02151]
* 107409528: V-type proton ATPase subunit G3 [K02152]
* 107433106: V-type proton ATPase subunit G [K02152]
* 125421730: V-type proton ATPase subunit G isoform X2 [K02152]
* 107414944: V-type proton ATPase subunit E1 [K02153]
* 107434311: V-type proton ATPase subunit E1 [K02153]
* 107411281: V-type proton ATPase subunit a1 isoform X1 [K02154]
* 107426698: V-type proton ATPase subunit A3 [K02154]
* 107435487: V-type proton ATPase subunit A3 [K02154]
* 107420369: V-type proton ATPase 16 kDa proteolipid subunit [K02155]
* 107424378: V-type proton ATPase 16 kDa proteolipid subunit [K02155]
* 107426803: V-type proton ATPase 16 kDa proteolipid subunit [K02155]
* 132803844: V-type proton ATPase 16 kDa proteolipid subunit [K02155]
* cox1 (27215293): cytochrome c oxidase subunit 1 [K02256; EC 7.1.1.9]
* 107416182: cytochrome c oxidase assembly protein COX11, mitochondrial isoform X1 [K02258]
* 107422423: cytochrome c oxidase copper chaperone 1 [K02260]
* cox2 (27215258): cytochrome c oxidase subunit 2 [K02261]
* 125419787: LOW QUALITY PROTEIN: cytochrome c oxidase subunit 3 [K02262]
* cox3 (27215291): cytochrome c oxidase subunit 3 [K02262]
* 107409123: putative cytochrome c oxidase subunit 5b-like isoform X1 [K02265]
* 107421244: cytochrome c oxidase subunit 5b-1, mitochondrial [K02265]
* 107424999: cytochrome c oxidase subunit 6a, mitochondrial [K02266]
* 107406210: cytochrome c oxidase subunit 6b-3 [K02267]
* 107419781: cytochrome c oxidase subunit 6b-2 [K02267]
* 107420769: cytochrome c oxidase subunit 6b-1 [K02267]
* 125419482: LOW QUALITY PROTEIN: cytochrome f [K02634]
* petA (27963860): cytochrome f [K02634]
* petB (27963879): cytochrome b6 [K02635]
* petD (27963880): cytochrome b6/f complex subunit IV [K02637]
* 107422616: plastocyanin [K02638]
* 107403595: ferredoxin [K02639]
* 107409976: uncharacterized protein LOC107409976 [K02639]
* 107415178: ferredoxin [K02639]
* 107423176: ferredoxin [K02639]
* 125418110: ferredoxin, root R-B1 [K02639]
* petG (27963866): cytochrome b6/f complex subunit V [K02640]
* 107407767: ferredoxin--NADP reductase, root isozyme, chloroplastic [K02641; EC 1.18.1.2]
* 107424409: ferredoxin--NADP reductase, leaf-type isozyme, chloroplastic isoform X1 [K02641; EC 1.18.1.2]
* 107423019: photosystem I reaction center subunit II, chloroplastic [K02692]
* 107417894: photosystem I reaction center subunit IV, chloroplastic [K02693]
* 107426460: photosystem I reaction center subunit IV A, chloroplastic [K02693]
* 107418592: photosystem I reaction center subunit III, chloroplastic [K02694]
* 107404842: photosystem I reaction center subunit VI-2, chloroplastic [K02695]
* psaI (27963857): photosystem I subunit VIII [K02696]
* psaJ (27963869): photosystem I subunit IX [K02697]
* 107415237: photosystem I reaction center subunit PsaK, chloroplastic [K02698]
* 107412513: photosystem I reaction center subunit XI, chloroplastic [K02699]
* 107425674: photosystem I reaction center subunit N, chloroplastic [K02701]
* 125419615: LOW QUALITY PROTEIN: photosystem II CP47 reaction center protein [K02704]
* psbB (27963875): photosystem II CP47 chlorophyll apoprotein [K02704]
* psbC (27963835): photosystem II CP43 chlorophyll apoprotein [K02705]
* psbE (27963864): photosystem II cytochrome b559 alpha subunit [K02707]
* psbF (27963863): photosystem II cytochrome b559 beta subunit [K02708]
* psbH (27963878): photosystem II phosphoprotein [K02709]
* psbI (27963815): photosystem II protein I [K02710]
* psbJ (27963861): photosystem II protein J [K02711]
* psbK (27963814): photosystem II protein K [K02712]
* psbL (27963862): photosystem II protein L [K02713]
* psbM (27963829): photosystem II protein M [K02714]
* 107424756: oxygen-evolving enhancer protein 1, chloroplastic [K02716]
* 107413542: PsbP-like protein 1, chloroplastic isoform X2 [K02717]
* 107416619: oxygen-evolving enhancer protein 2, chloroplastic [K02717]
* psbT (27963876): photosystem II protein T [K02718]
* 107425881: photosystem II reaction center W protein, chloroplastic [K02721]
* 107428525: photosystem II core complex proteins PsbY, chloroplastic [K02723]
* psbZ (27963837): photosystem II protein Z [K02724]
* 107423325: photosystem II 10 kDa polypeptide, chloroplastic [K03541]
* 132803851: photosystem II 22 kDa protein, chloroplastic [K03542]
* 107421253: V-type proton ATPase subunit c''2 [K03661]
* petN (27963828): cytochrome b6/f complex subunit VIII [K03689]
* 107416753: external alternative NAD(P)H-ubiquinone oxidoreductase B1, mitochondrial-like isoform X1 [K03885; EC 1.6.5.9]
* 107416759: external alternative NAD(P)H-ubiquinone oxidoreductase B3, mitochondrial-like [K03885; EC 1.6.5.9]
* 107422172: internal alternative NAD(P)H-ubiquinone oxidoreductase A2, mitochondrial [K03885; EC 1.6.5.9]
* 107430786: external alternative NAD(P)H-ubiquinone oxidoreductase B2, mitochondrial [K03885; EC 1.6.5.9]
* 125420939: internal alternative NAD(P)H-ubiquinone oxidoreductase A1, mitochondrial [K03885; EC 1.6.5.9]
* 107424932: NADH dehydrogenase [ubiquinone] iron-sulfur protein 4, mitochondrial [K03937]
* 107426271: NADH dehydrogenase [ubiquinone] iron-sulfur protein 5-B [K03938]
* 107414879: NADH dehydrogenase [ubiquinone] iron-sulfur protein 6, mitochondrial [K03939]
* 107431394: NADH dehydrogenase [ubiquinone] 1 alpha subcomplex subunit 1 [K03945]
* 107434313: NADH dehydrogenase [ubiquinone] 1 alpha subcomplex subunit 2 [K03946]
* 107414671: probable NADH dehydrogenase [ubiquinone] 1 alpha subcomplex subunit 5, mitochondrial [K03949]
* 107428671: NADH dehydrogenase [ubiquinone] 1 alpha subcomplex subunit 6 [K03950]
* 107423313: NADH dehydrogenase [ubiquinone] 1 alpha subcomplex subunit 8-B [K03952]
* 107434223: NADH dehydrogenase [ubiquinone] 1 alpha subcomplex subunit 9, mitochondrial [K03953]
* 107403850: acyl carrier protein 1, mitochondrial [K03955]
* 107412497: acyl carrier protein 2, mitochondrial [K03955]
* 107416015: acyl carrier protein 3, mitochondrial [K03955]
* 107428292: NADH dehydrogenase [ubiquinone] 1 beta subcomplex subunit 7 [K03963]
* 107426573: NADH dehydrogenase [ubiquinone] 1 beta subcomplex subunit 9 isoform X2 [K03965]
* 107418808: NADH dehydrogenase [ubiquinone] 1 beta subcomplex subunit 10-B [K03966]
* 107403819: uncharacterized protein LOC107403819 isoform X1 [K05289]
* 107427911: uncharacterized protein LOC107427911 isoform X1 [K05289]
* 107412169: uncharacterized protein LOC107412169 [K05290]
* 107426713: uncharacterized protein LOC107426713 [K05291]
* 125418191: uncharacterized protein LOC125418191 isoform X1 [K05292]
* 107430012: uncharacterized protein LOC107430012 isoform X1 [K05293]
* 107421435: cytochrome c-2 [K08738]
* 107434204: cytochrome c [K08738]
* 107421293: oxygen-evolving enhancer protein 3-2, chloroplastic [K08901]
* 107428949: photosynthetic NDH subunit of lumenal location 2, chloroplastic [K08901]
* 107431631: photosynthetic NDH subunit of lumenal location 3, chloroplastic [K08901]
* 107416633: photosystem II repair protein PSB27-H1, chloroplastic [K08902]
* 107434253: photosystem II reaction center PSB28 protein, chloroplastic [K08903]
* 107417186: photosystem I reaction center subunit V, chloroplastic [K08905]
* 107420103: cytochrome c6, chloroplastic [K08906]
* 107413638: chlorophyll A-b binding protein 6, chloroplastic [K08907]
* 107404976: photosystem I chlorophyll a/b-binding protein 6, chloroplastic [K08908]
* 107410137: chlorophyll A-b binding protein 7, chloroplastic [K08908]
* 107416800: chlorophyll A-b binding protein 8, chloroplastic [K08909]
* 107419233: chlorophyll A-b binding protein P4, chloroplastic [K08910]
* 107419977: photosystem I chlorophyll a/b-binding protein 5, chloroplastic [K08911]
* 107413540: chlorophyll A-b binding protein of LHCII type 1 [K08912]
* 107413633: chlorophyll A-b binding protein of LHCII type 1 [K08912]
* 107416999: chlorophyll A-b binding protein 151, chloroplastic [K08913]
* 107430393: LOW QUALITY PROTEIN: chlorophyll A-b binding protein 13, chloroplastic [K08914]
* 107413851: chlorophyll A-b binding protein CP29.3, chloroplastic [K08915]
* 107430831: chlorophyll A-b binding protein CP29.1, chloroplastic [K08915]
* 107424276: chlorophyll A-b binding protein CP26, chloroplastic [K08916]
* 107427642: chlorophyll A-b binding protein CP24 10A, chloroplastic [K08917]
* 107432351: delta(12)-fatty-acid desaturase FAD2 [K10256; EC 1.14.19.6, 1.14.19.22]
* 107414843: probable NADH dehydrogenase [ubiquinone] 1 alpha subcomplex subunit 12 [K11352]
* 107409052: NADH dehydrogenase [ubiquinone] 1 alpha subcomplex subunit 13-B [K11353]
* 107416034: chlorophyll A-b binding protein 7, chloroplastic [K14172]
* 107409753: photosystem I subunit O [K14332]
* 107421412: alpha-(1,4)-fucosyltransferase [K14412; EC 2.4.1.65]
* 107405150: beta-1,3-galactosyltransferase GALT1 [K14413; EC 2.4.1.-]
* 107429018: beta-1,3-galactosyltransferase GALT1 [K14413; EC 2.4.1.-]
* 107429577: probable isoprenylcysteine alpha-carbonyl methylesterase ICMEL1 isoform X1 [K15889; EC 3.1.1.-]
* 107434728: isoprenylcysteine alpha-carbonyl methylesterase ICME isoform X1 [K15889; EC 3.1.1.-]
* 107415801: membrane-bound O-acyltransferase gup1 isoform X1 [K25162]

[Modules complete in this genome]
* Lysine biosynthesis, DAP aminotransferase pathway, aspartate => lysine (M00527)
* Tocopherol/tocotorienol biosynthesis, homogentisate + phytyl/geranylgeranyl-PP => tocopherol/tocotorienol (M00112)
* Jasmonic acid biosynthesis (M00113)
* Valine/isoleucine biosynthesis, pyruvate => valine / 2-oxobutanoate => isoleucine (M00019)
* Serine biosynthesis, glycerate-3P => serine (M00020)
* Cysteine biosynthesis, serine => cysteine (M00021)
* Tryptophan biosynthesis, chorismate => tryptophan (M00023)
* GABA (gamma-Aminobutyrate) shunt (M00027)
* Riboflavin biosynthesis, plants and bacteria, GTP => riboflavin/FMN/FAD (M00125)
* Ethylene biosynthesis, methionine => ethylene (M00368)
* C10-C20 isoprenoid biosynthesis, bacteria (M00364)
* C10-C20 isoprenoid biosynthesis, plants (M00366)
* Histidine biosynthesis, PRPP => histidine (M00026)
* Ornithine biosynthesis, glutamate => ornithine (M00028)
* Pyrimidine degradation, uracil => beta-alanine, thymine => 3-aminoisobutanoate (M00046)
* De novo purine biosynthesis, PRPP + glutamine => IMP (M00048)
* Adenine ribonucleotide biosynthesis, IMP => ADP,ATP (M00049)
* Guanine ribonucleotide biosynthesis, IMP => GDP,GTP (M00050)
* Pyrimidine ribonucleotide biosynthesis, UMP => UDP/UTP,CDP/CTP (M00052)
* Inositol phosphate metabolism, Ins(1,3,4)P3 => phytate (M00132)
* Polyamine biosynthesis, arginine => ornithine => putrescine (M00134)
* Deoxyribonucleotide biosynthesis, ADP/GDP/CDP/UDP => dATP/dGTP/dCTP/dUTP (M00053)
* Methionine salvage pathway (M00034)
* Leucine degradation, leucine => acetoacetate + acetyl-CoA (M00036)
* Tyrosine biosynthesis, chorismate => arogenate => tyrosine (M00040)
* beta-Oxidation, acyl-CoA synthesis (M00086)
* Flavanone biosynthesis, phenylalanine => naringenin (M00137)
* Flavonoid biosynthesis, naringenin => pelargonidin (M00138)
* C1-unit interconversion, prokaryotes (M00140)
* NADH:ubiquinone oxidoreductase, mitochondria (M00142)
* N-glycan precursor biosynthesis (M00055)
* Monolignol biosynthesis, phenylalanine/tyrosine => monolignol (M00039)
* Tyrosine degradation, tyrosine => homogentisate (M00044)
* NADH dehydrogenase (ubiquinone) Fe-S protein/flavoprotein complex, mitochondria (M00143)
* Castasterone biosynthesis, plants, campesterol => castasterone (M00371)
* NAD(P)H:quinone oxidoreductase, chloroplasts and cyanobacteria (M00145)
* Succinate dehydrogenase (ubiquinone) (M00148)
* Citrate cycle, first carbon oxidation, oxaloacetate => 2-oxoglutarate (M00010)
* Citrate cycle, second carbon oxidation, 2-oxoglutarate => oxaloacetate (M00011)
* Glyoxylate cycle (M00012)
* Glycolysis, core module involving three-carbon compounds (M00002)
* Gluconeogenesis, oxaloacetate => fructose-6P (M00003)
* Pentose phosphate pathway (Pentose phosphate cycle) (M00004)
* PRPP biosynthesis, ribose-5P => PRPP (M00005)
* Pentose phosphate pathway, oxidative phase, glucose-6P => ribulose-5P (M00006)
* Glycolysis (Embden-Meyerhof pathway), glucose => pyruvate (M00001)
* Abscisic acid biosynthesis, plants, 9'-cis-neoxanthin/9-cis-violaxanthin => abscisic acid (M00372)
* Ascorbate biosynthesis, plants, fructose-6P => ascorbate (M00114)
* NAD biosynthesis, aspartate => quinolinate => NAD (M00115)
* Glutathione biosynthesis, glutamate => glutathione (M00118)
* Fatty acid elongation in endoplasmic reticulum (M00415)
* Pentose phosphate pathway, non-oxidative phase, fructose-6P => ribose-5P (M00007)
* Citrate cycle (TCA cycle, Krebs cycle) (M00009)
* Proline biosynthesis, glutamate => proline (M00015)
* Methionine biosynthesis, aspartate => homoserine => methionine (M00017)
* Threonine biosynthesis, aspartate => homoserine => threonine (M00018)
* Coenzyme A biosynthesis, pantothenate => CoA (M00120)
* Heme biosynthesis, plants and bacteria, glutamate => heme (M00121)
* Biotin biosynthesis, pimeloyl-ACP/CoA => biotin (M00123)
* C5 isoprenoid biosynthesis, mevalonate pathway (M00095)
* C5 isoprenoid biosynthesis, non-mevalonate pathway (M00096)
* Acylglycerol degradation (M00098)
* Sphingosine biosynthesis (M00099)
* Sphingosine degradation (M00100)
* C4-dicarboxylic acid cycle, phosphoenolpyruvate carboxykinase type (M00170)
* C4-dicarboxylic acid cycle, NAD - malic enzyme type (M00171)
* C4-dicarboxylic acid cycle, NADP - malic enzyme type (M00172)
* UDP-Glc biosynthesis, Glc => UDP-Glc (M00549)
* Betaine biosynthesis, choline => betaine (M00555)
* Glycine cleavage system (M00621)
* Assimilatory nitrate reduction, nitrate => ammonia (M00531)
* Photorespiration (M00532)
* N-glycosylation by oligosaccharyltransferase (M00072)
* N-glycan precursor trimming (M00073)
* Isoleucine biosynthesis, threonine => 2-oxobutanoate => isoleucine (M00570)
* F-type ATPase, prokaryotes and chloroplasts (M00157)
* Leucine biosynthesis, 2-oxoisovalerate => 2-oxoisocaproate (M00432)
* Pectin degradation (M00081)
* Fatty acid biosynthesis, initiation (M00082)
* Fatty acid biosynthesis, elongation (M00083)
* Photosystem II (M00161)
* CAM (Crassulacean acid metabolism), dark (M00168)
* Pyruvate oxidation, pyruvate => acetyl-CoA (M00307)
* beta-Oxidation (M00087)
* Triacylglycerol biosynthesis (M00089)
* Phosphatidylethanolamine (PE) biosynthesis, ethanolamine => PE (M00092)
* Ceramide biosynthesis (M00094)
* Photosystem I (M00163)
* Reductive pentose phosphate cycle (Calvin cycle) (M00165)
* CAM (Crassulacean acid metabolism), light (M00169)
* Arginine biosynthesis, ornithine => arginine (M00844)
* Glycogen biosynthesis, glucose-1P => glycogen/starch (M00854)
* Lipoic acid biosynthesis, plants and bacteria, octanoyl-ACP => dihydrolipoyl-E2/H (M00881)
* Lipoic acid biosynthesis, eukaryotes, octanoyl-ACP => dihydrolipoyl-H (M00882)
* Molybdenum cofactor biosynthesis, GTP => molybdenum cofactor (M00880)
* UDP-GlcNAc biosynthesis, eukaryotes, Fru-6P => UDP-GlcNAc (M00892)
* Phenylalanine biosynthesis, chorismate => arogenate => phenylalanine (M00910)
* Pyrimidine deoxyribonucleotide biosynthesis, UDP => dTTP (M00938)
* Gibberellin A12 biosynthesis, plants, GAPP => GA12 (M00927)
* Flavanone biosynthesis, p-coumaroyl-CoA => liquiritigenin (M00940)
* Proline degradation, proline => glutamate (M00970)
* Proline metabolism (M00972)
* Phytosterol biosynthesis, squalene 2,3-epoxide => campesterol/sitosterol (M00917)
* Plastoquinone biosynthesis, homogentisate + solanesyl-PP => plastoquinol (M00933)
* Pyridoxal phosphate biosynthesis, R5P + glyceraldehyde-3P + glutamine => pyridoxal-P (M00916)
* Thiamine biosynthesis, plants, AIR (+ NAD+) => TMP/thiamine/TPP (M00897)
* Thiamine salvage pathway, HMP/HET => TMP (M00899)
* Melatonin biosynthesis, plants, tryptophan => serotonin => melatonin (M00936)
* Gibberellin A4/A1 biosynthesis, plants, GA12/GA53 => GA4/GA1 (M00928)
* UDP-L-Ara biosynthesis, L-Ala => UDP-L-Ala (M00998)
* GDP-L-Fuc biosynthesis, GDP-Man => GDP-L-Fuc (M01016)
* UDP-Xyl/L-Ara biosynthesis, UDP-Glc => UDP-Xyl => UDP-L-Ala (M00997)
* Lutein biosynthesis, plants, lycopene => lutein (M01040)
* UDP-GlcA/GalA biosynthesis, UDP-Glc => UDP-GlcA => UDP-GalA (M00999)
* Sulfoquinovosyldiacylglycerol (SQDG) biosynthesis, glucose-1P => SQDG (M01048)
* UDP-L-Rha biosynthesis, UDP-Glc => UDP-L-Rha (M01021)
* UDP-GlcA biosynthesis, myo-inositol => GlcA => UDP-GlcA (M00994)
* Xanthophyll cycle (M01046)
* UDP-GlcNAc biosynthesis, GlcNAc => UDP-GlcNAc (M01003)
* GDP-Man biosynthesis, Man => GDP-Man (M01015)
* Assimilatory sulfate reduction, plants, sulfate => H2S (M00987)
* Zeaxanthin biosynthesis, lycopene => beta-carotene => zeaxanthin (M01045)
* GDP-L-Fuc biosynthesis, L-Fuc => GDP-L-Fuc (M01001)
* GDP-Man biosynthesis, Fru-6P => GDP-Man (M01000)
